A KEGG organism pathway
Organism: Lactococcus sp. KTH0-1S (Prokaryotes > Bacteria > Bacilli > Lactococcus)
Derived from the reference map by orthology, which does not show that the pathway is active here.
Only part of this genome's gene assignments is listed here.

Reactions:
  alpha-D-Glucose => alpha-D-Glucose 6-phosphate. ATP + alpha-D-Glucose <=> ADP + alpha-D-Glucose 6-phosphate (R01786, EC 2.7.1.2). Catalysed by glucokinase: ACRYLU_10395.
  D-Fructose 6-phosphate => D-Fructose 1,6-bisphosphate. ATP + D-Fructose 6-phosphate <=> ADP + D-Fructose 1,6-bisphosphate (R00756, EC 2.7.1.11). Catalysed by 6-phosphofructokinase 1: pfkA (ACRYLU_06630).
  Glycerone phosphate <=> D-Glyceraldehyde 3-phosphate. D-Glyceraldehyde 3-phosphate <=> Glycerone phosphate (R01015, EC 5.3.1.1). Catalysed by triosephosphate isomerase (TIM): tpiA (ACRYLU_05500).
  D-Glyceraldehyde 3-phosphate <=> 3-Phospho-D-glyceroyl phosphate. D-Glyceraldehyde 3-phosphate + Orthophosphate + NAD+ <=> 3-Phospho-D-glyceroyl phosphate + NADH + H+ (R01061, EC 1.2.1.12). Catalysed by glyceraldehyde 3-phosphate dehydrogenase (phosphorylating): gap (ACRYLU_02555), gap (ACRYLU_11600).
  Phosphoenolpyruvate => Pyruvate. ATP + Pyruvate <=> ADP + Phosphoenolpyruvate (R00200, EC 2.7.1.40). Catalysed by pyruvate kinase: pyk (ACRYLU_06625).
  Pyruvate <=> Acetyl-CoA. 2 Reduced ferredoxin + Acetyl-CoA + CO2 + 2 H+ <=> 2 Oxidized ferredoxin + Pyruvate + CoA (R01196, EC 1.2.7.1). Catalysed by pyruvate-ferredoxin/flavodoxin oxidoreductase: nifJ (ACRYLU_02105).
  Enzyme N6-(dihydrolipoyl)lysine <=> Enzyme N6-(lipoyl)lysine. Enzyme N6-(dihydrolipoyl)lysine + NAD+ <=> Enzyme N6-(lipoyl)lysine + NADH + H+ (R07618, EC 1.8.1.4). Catalysed by dihydrolipoyl dehydrogenase: lpdA (ACRYLU_00210).
  beta-D-Glucose => beta-D-Glucose 6-phosphate. ATP + beta-D-Glucose <=> ADP + beta-D-Glucose 6-phosphate (R01600, EC 2.7.1.2). Catalysed by glucokinase: ACRYLU_10395.
  Ethanol <=> Acetaldehyde. Ethanol + NAD+ <=> Acetaldehyde + NADH + H+ (R00754, EC 1.1.1.1). Catalysed by acetaldehyde dehydrogenase / alcohol dehydrogenase: adhE (ACRYLU_10995).

This pathway is Glycolysis / Gluconeogenesis - Lactococcus sp. KTH0-1S.
KEGG pathway lakt00010
Class: Metabolism > Carbohydrate metabolism

Glycolysis is the process of converting glucose into pyruvate and generating small amounts of ATP (energy) and NADH (reducing power). It is a central pathway that produces important precursor metabolites: six-carbon compounds of glucose-6P and fructose-6P and three-carbon compounds of glycerone-P, glyceraldehyde-3P, glycerate-3P, phosphoenolpyruvate, and pyruvate. Acetyl-CoA, another important precursor metabolite, is produced by oxidative decarboxylation of pyruvate. When the enzyme genes of this pathway are examined in completely sequenced genomes, the reaction steps of three-carbon compounds from glycerone-P to pyruvate form a conserved core module, which is found in almost all organisms and which sometimes contains operon structures in bacterial genomes. Gluconeogenesis is a synthesis pathway of glucose from noncarbohydrate precursors. It is essentially a reversal of glycolysis with minor variations of alternative paths.

Modules complete in this genome:
  Glycolysis (Embden-Meyerhof pathway), glucose => pyruvate (M00001)
  Pyruvate oxidation, pyruvate => acetyl-CoA (M00307)
